# Cardiolipin Biosynthesis CL(14:0/20:3(11Z,14Z,17Z)/18:2(9Z,12Z)/20:2(11Z,14Z)) (SMP0201935)

Organism: Homo sapiens
Category: Metabolic

## Description
Cardiolipin (CL) is an important component of the inner mitochondrial membrane where it constitutes about 20% of the total lipid composition. It is essential for the optimal function of numerous enzymes that are involved in mitochondrial energy metabolism (Wikipedia). Cardiolipin biosynthesis occurs mainly in the mitochondria, but there also exists an alternative synthesis route for CDP-diacylglycerol that takes place in the endoplasmic reticulum. This second route may supplement this pathway. All membrane-localized enzymes are coloured dark green in the image. First, dihydroxyacetone phosphate (or glycerone phosphate) from glycolysis is used by the cytosolic enzyme glycerol-3-phosphate dehydrogenase [NAD(+)] to synthesize sn-glycerol 3-phosphate. Second, the mitochondrial outer membrane enzyme glycerol-3-phosphate acyltransferase esterifies an acyl-group to the sn-1 position of sn-glycerol 3-phosphate to form 1-acyl-sn-glycerol 3-phosphate (lysophosphatidic acid or LPA). Third, the enzyme 1-acyl-sn-glycerol-3-phosphate acyltransferase converts LPA into phosphatidic acid (PA or 1,2-diacyl-sn-glycerol 3-phosphate) by esterifying an acyl-group to the sn-2 position of the glycerol backbone. PA is then transferred to the inner mitochondrial membrane to continue cardiolipin synthesis. Fourth, magnesium-dependent phosphatidate cytidylyltransferase catalyzes the conversion of PA into CDP-diacylglycerol. Fifth, CDP-diacylglycerol--glycerol-3-phosphate 3-phosphatidyltransferase synthesizes phosphatidylglycerophosphate (PGP). Sixth, phosphatidylglycerophosphatase and protein-tyrosine phosphatase dephosphorylates PGP to form phosphatidylglycerol (PG). Last, cardiolipin synthase catalyzes the synthesis of cardiolipin by transferring a phosphatidyl group from a second CDP-diacylglycerol to PG. It requires a divalent metal cation cofactor.

## Reactions among these elements
1. Dihydroxyacetone phosphate + NADH => Glycerol 3-phosphate + NAD; catalyst: Glycerol-3-phosphate dehydrogenase [NAD(+)], cytoplasmic (GPD1)
2. Tetradecanoyl-CoA  + Glycerol 3-phosphate => Coenzyme A + LysoPA(14:0/0:0); catalyst: Glycerol-3-phosphate acyltransferase (GPAM), glycerol-3-phosphate acyltransferase

## Proteins
Glycerol-3-phosphate dehydrogenase [NAD(+)], cytoplasmic (GPD1, P21695); 1-Acyl-sn-glycerol-3-phosphate acyltransferase epsilon (AGPAT5, Q9NUQ2); Phosphatidate cytidylyltransferase 2 (CDS2, O95674); CDP-diacylglycerol--glycerol-3-phosphate 3-phosphatidyltransferase, mitochondrial (PGS1, Q32NB8); Phosphatidylglycerophosphatase and protein-tyrosine phosphatase 1 (PTPMT1, Q8WUK0); Cardiolipin synthase (CRLS1, Q9UJA2); Glycerol-3-phosphate acyltransferase

## Genes in the diagram
GPAM

## Metabolites
Coenzyme A; Cytidine monophosphate; Cytidine triphosphate; Dihydroxyacetone phosphate; Eicosatrienoyl-CoA; Glycerol 3-phosphate; Hydrogen Ion; LysoPA(14:0/0:0); NAD; NADH; PG(16:0/16:0); Phosphate; Pyrophosphate; Tetradecanoyl-CoA ; Water

## References
PMID 16678169, PMID 21173190, PMID 22409430, PMID 18238778, PMID 16460752, PMID 24549054, PMID 7772607, PMID 14702039, PMID 17974005